AGORA2 Streptococcus pneumoniae 2080913: Arginine and proline metabolism
Organism: Streptococcus pneumoniae 2080913
14 reactions and 10 genes.

- 5-Deoxyadenosine + Water -> 5-deoxyribose + Adenine in the cytosol. 5-deoxyadenosine nuclosidase, no gene assigned.
- S-Adenosyl-L-methionine + proton -> S-Adenosylmethioninamine + Carbon dioxide in the cytosol. Adenosylmethionine Decarboxylase (EC 4.1.1.50), no gene assigned. Rhea 15984; KEGG R00178; MetaNetX MNXR95455.
- L-arginine + Water -> L-citrulline + Ammonium in the cytosol. Arginine deiminase (EC 3.5.3.6), encoded by AMCSP17_RS13160. MetaNetX MNXR81722.
- L-arginine + proton -> agmatinium(2+) + Carbon dioxide in the cytosol. arginine decarboxylase (EC 4.1.1.19), encoded by AMCSP17_RS07480. MetaNetX MNXR778.
- agmatinium(2+) + Water -> N-Carbamoylputrescine + Ammonium in the cytosol. Agmantine deiminase (EC 3.5.3.12), encoded by AMCSP17_RS07505. MetaNetX MNXR81576.
- ATP + Carbon dioxide + Ammonium <-> ADP + Carbamoyl phosphate + 2 proton in the cytosol. Carbamate kinase (EC 2.7.2.2), encoded by AMCSP17_RS13170. MetaNetX MNXR81878.
- 2-Oxoglutarate + erythro-4-hydroxy-L-glutamate(1-) -> 4-hydroxy-2-oxoglutarate(2-) + L-glutamate in the cytosol. L-Erythro-4-Hydroxyglutamate:2-Oxoglutarate Aminotransferase (EC 2.6.1.1), encoded by AMCSP17_RS10090. MetaNetX MNXR33771.
- 4-hydroxy-2-oxoglutarate(2-) <-> glyoxylate + Pyruvate in the cytosol. 2-dehydro-3-deoxy-phosphogluconate aldolase (EC 4.1.2.14), encoded by AMCSP17_RS04685 and AMCSP17_RS04685. MetaNetX MNXR1487.
- ATP + L-glutamate -> ADP + L-Glutamate 5-phosphate in the cytosol. glutamate 5-kinase (EC 2.7.2.11), encoded by 914145.3.903.peg. MetaNetX MNXR32778.
- L-Glutamate 5-phosphate + proton + Nicotinamide adenine dinucleotide phosphate - reduced <-> L-Glutamate 5-semialdehyde + Nicotinamide adenine dinucleotide phosphate + hydrogenphosphate in the cytosol. Glutamate-5-semialdehyde dehydrogenase, reversible (EC 1.2.1.41), encoded by 914145.3.904.peg. MetaNetX MNXR2454.
- 5-Methylthioadenosine + Water -> 5-Methylthio-D-ribose + Adenine in the cytosol. methylthioadenosine nucleosidase (EC 3.2.2.16), encoded by AMCSP17_RS07850 and AMCSP17_RS07850. MetaNetX MNXR3638.
- 2-Oxoglutarate + Ornithine -> L-Glutamate 5-semialdehyde + L-glutamate in the cytosol. ornithine transaminase (EC 2.6.1.13), no gene assigned. MetaNetX MNXR32050.
- Nicotinamide adenine dinucleotide phosphate + L-proline <-> 1-Pyrroline-5-carboxylate + 2 proton + Nicotinamide adenine dinucleotide phosphate - reduced in the cytosol. L-ProlineNADP+ 5-oxidoreductase (EC 1.5.1.2), encoded by AMCSP17_RS07565. MetaNetX MNXR7299.
- Nicotinamide adenine dinucleotide + L-proline -> 1-Pyrroline-5-carboxylate + 2 proton + Nicotinamide adenine dinucleotide - reduced in the cytosol. L-ProlineNAD+ 5-Oxidoreductase (EC 1.5.1.2, 1.5.99.8), encoded by AMCSP17_RS07565. Rhea 14108; KEGG R01248; MetaNetX MNXR102303.

Genes: AMCSP17_RS07505, AMCSP17_RS13160, AMCSP17_RS07480, AMCSP17_RS13170, AMCSP17_RS04685, AMCSP17_RS10090, 914145.3.904.peg, 914145.3.903.peg, AMCSP17_RS07850, AMCSP17_RS07565